One subsystem of agita_genomic (mishakula-group/Dechloromonas_agitata_GSM), a genome-scale metabolic model of an organism or community that the file does not name: 3 reactions and 2 genes.

- D-mannose-6-phosphate-c0 <-> D-fructose-6-phosphate in the cytosol. D-mannose-6-phosphate aldose-ketose-isomerase (EC 5.3.1.8), encoded by NZ_KI912532_1_2814150_2812711.
- D-mannose-6-phosphate-c0 <-> D-Mannose1-phosphate-c0 in the cytosol. D-mannose 6-phosphate 1,6-phosphomutase (EC 5.4.2.8, 2.7.5.7), encoded by NZ_KI912532_1_3613398_3614762.
- D-mannose-6-phosphate-c0 <-> beta-D-Fructose 6-phosphate-c0 in the cytosol. D-mannose-6-phosphate aldose-ketose-isomerase (EC 5.3.1.8), encoded by NZ_KI912532_1_2814150_2812711.

Genes: NZ_KI912532_1_2814150_2812711, NZ_KI912532_1_3613398_3614762

Subsystem: beta-(1,4)-mannan degradation